Penicillin and cephalosporin biosynthesis in Pusillimonas sp. (strain T7-7)
Subsystem of Path2Models BMID000000140593, a genome-scale metabolic model of Pusillimonas sp. (strain T7-7). It holds 1 reaction and 1 gene.
The model assigns no subsystems; reactions are grouped by the KEGG pathway of their KEGG reaction, so a group may be only a fragment of its pathway. Arrows are two-way because the pipeline did not curate directions.

- H2O + penicillin <-> penicilloic acid in the intracellular. Penicillin hydrolase (EC 3.5.2.6), encoded by PT7_2256. KEGG R06363.